Flavonoid, isoflavonoid, and polyphenol metabolism in Helicobacter pylori Hp P 8b
Subsystem of AGORA2 Helicobacter pylori Hp P 8b, a genome-scale metabolic model of Helicobacter pylori Hp P 8b, version 2.01. It holds 13 reactions and 9 genes.
Reactions are grouped by the subsystem they have in other AGORA2 strains.

1. Gamma-Coniceine reductase (GCNCNR)
   gamma-Coniceine + Nicotinamide adenine dinucleotide phosphate - reduced <=> Coniine + Nicotinamide adenine dinucleotide phosphate  (cytoplasm)
   Genes: WP_001169406.1

2. hydroxycinnamoyl-CoA:anthocyanidin 3,5-diglucoside 5-O-glucoside-6-O-hydroxycinnamoyltransferase (HCCOAHCLT)
   Caffeoyl-CoA + Pelargonidin 3,5-di-beta-D-glucoside <=> Coenzyme A + proton + Pelargonidin 3-glucoside 5-caffeoylglucoside  (cytoplasm)
   Genes: AYS22_RS03520

3. hydroxycinnamoyl-CoA:anthocyanidin 3,5-diglucoside 5-O-glucoside-6-O-hydroxycinnamoyltransferase (HCCOAHCMLT)
   Caffeoyl-CoA + Delphinidin 3,5-diglucoside <=> Coenzyme A + Delphinidin 3-glucoside 5-caffoyl-glucoside + proton  (cytoplasm)
   Genes: AYS22_RS03520

4. hydroxycinnamoyl-CoA:anthocyanidin 3,5-diglucoside 5-O-glucoside-6-O-hydroxycinnamoyltransferase (HCCOAHCT)
   4-coumaroyl-CoA(4-) + Pelargonidin 3,5-di-beta-D-glucoside <=> Pelargonidin 3-O-beta-D-glucoside 5-O-(6-coumaroyl-beta-D-glucoside) + Coenzyme A  (cytoplasm)
   Genes: AYS22_RS03520

5. hydroxycinnamoyl-CoA:anthocyanidin 3,5-diglucoside 5-O-glucoside-6-O-hydroxycinnamoyltransferase (HCLCOAHCT)
   4-coumaroyl-CoA(4-) + Delphinidin 3,5-diglucoside <=> Delphinidin 3-O-beta-D-glucoside 5-O-(6-coumaroyl-beta-D-glucoside) + Coenzyme A  (cytoplasm)
   Genes: AYS22_RS03520

6. hydroxycinnamoyl-CoA:anthocyanidin 3,5-diglucoside 5-O-glucoside-6-O-hydroxycinnamoyltransferase (HCMLCOAHCLT)
   Caffeoyl-CoA + Cyanin <=> Cyanidin 3-glucoside 5-caffeoylglucoside + Coenzyme A + proton  (cytoplasm)
   Genes: AYS22_RS03520

7. hydroxycinnamoyl-CoA:anthocyanidin 3,5-diglucoside 5-O-glucoside-6-O-hydroxycinnamoyltransferase (HCMLCOAHCT)
   4-coumaroyl-CoA(4-) + Cyanin <=> Cyanidin 3-O-beta-D-glucoside 5-O-(6-coumaroyl-beta-D-glucoside) + Coenzyme A  (cytoplasm)
   Genes: AYS22_RS03520

8. Malonyl-CoA:anthranilate N-malonyltransferase (MCOAMT)
   anthranilate + Malonyl-CoA <=> Coenzyme A + N-Malonylanthranilate  (cytoplasm)
   Genes: WP_000981202.1 or AYS22_RS03240

9. S-adenosyl-L-methionine:16-methoxy-2,3-dihydro-3-hydroxytabersonine N-methyltransferase (MDHHTMT)
   16-Methoxy-2,3-dihydro-3-hydroxytabersonine + S-Adenosyl-L-methionine <=> S-Adenosyl-L-homocysteine + Deacetoxyvindoline + proton  (cytoplasm)
   Genes: AYS22_RS02320 or WP_000062759.1

10. S-Adenosyl-L-methionine:5,7,4-trihydroxyflavone 4-O-methyltransferase (SMTHFMT)
   S-Adenosyl-L-methionine + Apigenin <=> Acacetin + S-Adenosyl-L-homocysteine + proton  (cytoplasm)
   Genes: AYS22_RS05270

11. (R)-mandelate:NAD+ 2-oxidoreductase (MNDLTOR)
   Nicotinamide adenine dinucleotide + (R)-Mandelate <=> Benzoylformate + proton + Nicotinamide adenine dinucleotide - reduced  (cytoplasm)
   Genes: WP_000860905.1 or AYS22_RS06070

12. (R)-(+)-Citronellal:NAD+ Oxidoreductase (RCTRNLOR)
   Water + Nicotinamide adenine dinucleotide + (R)-(+)-Citronellal <=> Citronellate + 2 proton + Nicotinamide adenine dinucleotide - reduced  (cytoplasm)
   Genes: AYS22_RS06070 or WP_000860905.1

13. (S)-(-)-Citronellal:NAD+ Oxidoreductase (SCTRNLOR)
   Water + Nicotinamide adenine dinucleotide + (S)-3,7-Dimethyloct-6-enal <=> Citronellate + 2 proton + Nicotinamide adenine dinucleotide - reduced  (cytoplasm)
   Genes: WP_000860905.1 or AYS22_RS06070

Genes: WP_001169406.1, AYS22_RS03520, WP_000981202.1, AYS22_RS03240, AYS22_RS02320, WP_000062759.1, WP_000860905.1, AYS22_RS06070, AYS22_RS05270